One subsystem of AGORA2 Streptococcus pneumoniae GA49542, a genome-scale metabolic model of Streptococcus pneumoniae GA49542, version 2.01: 19 reactions and 7 genes.

1. Amylomaltase (maltotriose), EC 2.4.1.25
   Maltose + maltotriose -> D-glucose + Maltotetraose  (cytosol)
   Genes: CN72_RS13455

2. beta-glucosidase (methyl-alpha-D-glucoside), EC 3.2.1.21
   H2O + alpha-Methyl-D-glucoside <-> D-glucose + methanol  (cytosol)
   Genes: CN72_RS04535 or CN72_RS12950

3. beta-glucosidase, EC 3.2.1.21
   H2O + beta-Methylglucoside <-> D-glucose + methanol  (cytosol)
   Genes: CN72_RS04535 or CN72_RS12950

4. Amylomaltase (maltotetraose), EC 2.4.1.25
   Maltose + Maltotetraose -> D-glucose + maltopentaose  (cytosol)
   Genes: CN72_RS13455

5. Amylomaltase (maltopentaose), EC 2.4.1.25
   Maltose + maltopentaose -> D-glucose + Maltohexaose  (cytosol)
   Genes: CN72_RS13455

6. Amylomaltase (maltohexaose), EC 2.4.1.25
   Maltose + Maltohexaose -> D-glucose + maltoheptaose  (cytosol)
   Genes: CN72_RS13455

7. Maltodextrin phosphorylase (maltoheptaose), EC 2.4.1.1
   maltoheptaose + phosphate <-> D-Glucose 1-phosphate + Maltohexaose  (cytosol)
   Genes: CN72_RS13450

8. Maltodextrin phosphorylase (maltopentaose), EC 2.4.1.1
   maltopentaose + phosphate <-> D-Glucose 1-phosphate + Maltotetraose  (cytosol)
   Genes: CN72_RS13450

9. Maltodextrin phosphorylase (maltohexaose), EC 2.4.1.1
   Maltohexaose + phosphate <-> D-Glucose 1-phosphate + maltopentaose  (cytosol)
   Genes: CN72_RS13450

10. Alpha-Amylase, Extracellular (Glygn2 -> Glygn4)
   glycogen, structure 2 (glycogenin-1,6-{7[1,4-Glc], 4[1,4-Glc]}) + 8 H2O -> 8 D-glucose + glycogen, structure 4 (glycogenin-1,6-{2[1,4-Glc], [1,4-Glc]})  (extracellular space)

11. Oligo-1, 6-Glucosidase (Glygn4 -> Glygn5), Extracellular
   glycogen, structure 4 (glycogenin-1,6-{2[1,4-Glc], [1,4-Glc]}) + H2O -> D-glucose + glycogen, structure 5 (glycogenin-2[1,4-Glc])  (extracellular space)

12. Glucoamylase, Extracellular (Glygn5 -> Malt)
   glycogen, structure 5 (glycogenin-2[1,4-Glc]) + H2O -> Tyr-194 of apo-glycogenin protein (primer for glycogen synthesis) + Maltose  (extracellular space)

13. 1,4-beta-D-Glucan glucohydrolase, EC 3.2.1.21
   cellobiose + H2O -> 2 D-glucose  (cytosol)
   Genes: CN72_RS12950 or CN72_RS04535

14. beta-fructofuranosidase, EC 3.2.1.26
   H2O + Sucrose 6-phosphate -> D-Fructose + D-Glucose 6-phosphate  (cytosol)

15. glycogen synthase (ADPGlc), EC 2.4.1.21
   ADP alpha-D-glucoside(2-) -> ADP + Glycogen + H+  (cytosol)
   Genes: CN72_RS08570

16. glycogen phosphorylase
   Glycogen + phosphate -> D-Glucose 1-phosphate  (cytosol)
   Genes: CN72_RS13450

17. Alpha-Glucosidase, EC 3.2.1.20
   H2O + Maltose -> 2 D-glucose  (cytosol)
   Genes: CN72_RS04720

18. maltose-6-phosphate hydrolase, EC 3.2.1.122
   H2O + Maltose 6-phosphate -> D-Glucose 6-phosphate + D-glucose  (cytosol)

19. trehalose-6-phosphate hydrolase, EC 3.2.1.93
   H2O + alpha,alpha-Trehalose 6-phosphate -> D-Glucose 6-phosphate + D-glucose  (cytosol)
   Genes: CN72_RS12105

Subsystem: Starch and sucrose metabolism